Lactobacillus jensenii IM59 (Tjmoutinho/Lactobacillus): Pyruvate metabolism
Organism: Lactobacillus jensenii IM59
8 reactions and 8 genes.
The model file names no subsystems; reactions are grouped by the subsystem or pathway that their identifiers have in BiGG, VMH, KEGG or MetaCyc, so a group may be only a fragment of its pathway.

reaction | equation | compartment | EC | gene rule | PMID
(R)-Lactate:ferricytochrome-c 2-oxidoreductase | 2 Cytochrome c3+ + D-Lactate <-> Pyruvate + 2 H+ + 2 Cytochrome c2+ | cytosol | 1.1.2.4 | 1434655_._3_._peg_._73 or 1434655_._3_._peg_._745 | -
Pyruvate:oxygen 2-oxidoreductase (phosphorylating) | O2 + Phosphate + Pyruvate + H+ -> CO2 + H2O2 + Acetylphosphate | cytosol | 1.2.3.3 | 1434655_._3_._peg_._114 | -
diphosphate:acetate phosphotransferase | PPi + Acetate <-> Phosphate + Acetylphosphate | cytosol | 2.7.2.12 | 1434655_._3_._peg_._896 | -
ATP:pyruvate,water phosphotransferase | H2O + ATP + Pyruvate -> Phosphate + AMP + Phosphoenolpyruvate + 3 H+ | cytosol | 2.7.9.2 | 1434655_._3_._peg_._405 | -
(R)-Lactate:NAD+ oxidoreductase | NAD + D-Lactate <-> NADH + Pyruvate + H+ | cytosol | 1.1.1.28 | (1434655_._3_._peg_._73 or 1434655_._3_._peg_._745) or (1434655_._3_._peg_._73 or 1434655_._3_._peg_._745) | -
(S)-Lactate:ferricytochrome-c 2-oxidoreductase | 2 Cytochrome c3+ + L-Lactate <-> Pyruvate + 2 H+ + 2 Cytochrome c2+ | cytosol | 1.1.2.3 | 1434655_._3_._peg_._1055 | -
oxaloacetate carboxy-lyase (pyruvate-forming) | Oxaloacetate + H+ -> CO2 + Pyruvate | cytosol | 1.1.1.38, 1.1.1.40, 4.1.1.112 | 1434655_._3_._peg_._1000 | -
(S)-malate:NAD+ oxidoreductase (decarboxylating) | NAD + L-Malate -> NADH + CO2 + Pyruvate | cytosol | 1.1.1.38, 1.1.1.39 | 1434655_._3_._peg_._811 | -